One subsystem of AGORA2 Escherichia coli KTE36, a genome-scale metabolic model of Escherichia coli KTE36, version 2.01: 20 reactions and 28 genes.

- L-aspartate + H2O + O2 => Hydrogen peroxide + Ammonium + Oxaloacetate in the cytosol. L-aspartate oxidase (EC 1.4.3.16), encoded by WG3_RS03865 or WP_001094468.1.
- L-aspartate + Fumarate => H+ + Iminoaspartate + Succinate in the cytosol. L-aspartate oxidase (EC 1.4.3.16), no gene assigned.
- Dihydroxyacetone phosphate + Iminoaspartate => 2 H2O + phosphate + quinolinate(2-) in the cytosol. quinolinate synthase (EC 4.1.99.-), encoded by 1169353.3.1063.peg.
- 2 H+ + 5-Phospho-alpha-D-ribose 1-diphosphate + quinolinate(2-) => CO2 + Nicotinate D-ribonucleotide + Diphosphate in the cytosol. Nicotinate-Nucleotide Diphosphorylase (Carboxylating) (EC 2.4.2.19), encoded by 1169353.3.403.peg.
- ATP + H+ + Nicotinate D-ribonucleotide => Deamino-NAD+ + Diphosphate in the cytosol. Nicotinate-Nucleotide Adenylyltransferase (EC 2.7.7.1, 2.7.7.18), encoded by 1169353.3.974_4.peg.
- ATP + Deamino-NAD+ + Ammonium => AMP + H+ + NAD+ + Diphosphate in the cytosol. NAD synthase (nh3) (EC 6.3.1.5, 6.3.5.1), encoded by 1169353.3.2503.peg.
- ATP + Deamino-NAD+ + L-glutamine + H2O => AMP + L-glutamate + H+ + NAD+ + Diphosphate in the cytosol. NAD Synthase (Glutamine-Hydrolysing) (EC 6.3.5.1), encoded by WP_001571771.1.
- 5,6-Dimethylbenzimidazole + Nicotinate D-ribonucleotide => N1-(5-Phospho-alpha-D-ribosyl)-5,6-dimethylbenzimidazole + H+ + Nicotinate in the cytosol. Nicotinate-nucleotide dimethylbenzimidazole phosphoribosyltransferase (EC 2.4.2.21), encoded by WP_001166164.1 or WG3_RS06220.
- H+ + Nicotinate + 5-Phospho-alpha-D-ribose 1-diphosphate => Nicotinate D-ribonucleotide + Diphosphate in the cytosol. NAPRTase (EC 2.4.2.11), encoded by WP_001330062.1 or WG3_RS11740.
- H2O + Nicotinate D-ribonucleotide => Nicotinate D-ribonucleoside + phosphate in the cytosol. Nicotinate D-Ribonucleotide Phosphohydrolase (EC 3.1.3.-, 3.1.3.5), encoded by WG3_RS15460 or WG3_RS18265.
- H+ + Nicotinate + alpha-D-Ribose 1-phosphate <=> Nicotinate D-ribonucleoside + phosphate in the cytosol. nucleotide phosphatase (EC 2.4.2.1), encoded by WG3_RS23530 or (WP_000224879.1 or WP_000283882.1).
- L-aspartate + O2 => Hydrogen peroxide + H+ + Iminoaspartate in the cytosol. L-aspartate oxidase (EC 1.4.3.16), encoded by 1169353.3.3262.peg.
- ATP + NAD+ => ADP + H+ + NADP+ in the cytosol. NAD Kinase (EC 2.7.1.23), encoded by WG3_RS03675.
- dTTP + NAD+ => dTDP + H+ + NADP+ in the cytosol. NAD kinase (dTTP) (EC 2.7.1.23), encoded by WG3_RS03675.
- H2O + NADP+ => NAD+ + phosphate in the cytosol. NADP phosphatase (EC 3.1.3.-, 3.1.3.1, 3.1.3.2), encoded by WP_001298457.1.
- ATP + H+ + NMN => NAD+ + Diphosphate in the cytosol. nicotinamide-nucleotide adenylyltransferase (EC 2.7.7.1, 2.7.7.18), encoded by WG3_RS23500 or WG3_RS14680.
- ADP + H+ + NMN => ATP + N-Ribosylnicotinamide in the cytosol. NMN phosphatase (EC 3.1.3.2), encoded by WG3_RS23500 or WG3_RS23310.
- phosphate + N-Ribosylnicotinamide <=> H+ + Nicotinamide + alpha-D-Ribose 1-phosphate in the cytosol. Purine-Nucleoside Phosphorylase (EC 2.4.2.-, 2.4.2.1), encoded by WG3_RS23530 or (WP_000224879.1 or WP_000283882.1).
- H2O + Nicotinamide => Nicotinate + Ammonium in the cytosol. nicotinamidase (EC 3.5.1.19), encoded by WG3_RS07360.
- NAD+ + NADPH <=> NADH + NADP+ in the cytosol. NAD(P) transhydrogenase (B-specific) (EC 1.6.1.1), encoded by (WP_001120810.1 or WG3_RS18150) or WG3_RS08200 or (WG3_RS08205 or WP_000014036.1).

Subsystem: NAD metabolism